One subsystem of 1737424.0 (lanl/friendlyNets), a genome-scale metabolic model of Blautia massiliensis (ex Durand et al. 2017): 3 reactions and 1 gene.
The model file names no subsystems; reactions are grouped by the subsystem or pathway that their identifiers have in BiGG, VMH, KEGG or MetaCyc, so a group may be only a fragment of its pathway.

- H2O + GTP -> Formate + H+ + 7,8-Dihydroneopterin 3'-triphosphate in the cytosol. GTP 7,8-8,9-dihydrolase (EC 3.5.4.16), encoded by UEA30383.1.
- 1-4-Dihydroxy-2-naphthoate + Farnesylfarnesylgeraniol -> CO2 + PPi + 2-Demethylmenaquinol 8 in the cytosol. 1,4-dihydroxy-2-naphthoate octaprenyltransferase (EC 2.5.1.74), no gene assigned.
- S-Adenosyl-L-methionine + 2-Octaprenyl-3-methyl-5-hydroxy-6-methoxy-1,4-benzoquinone -> S-Adenosyl-homocysteine + H+ + Ubiquinol-8 in the cytosol. 5-demethylubiquinone-8 methyltransferase (EC 2.1.1.64), no gene assigned.

Subsystem: superpathway of chorismate metabolism